EMBL GEMs Rubrobacter xylanophilus DSM 9941, a genome-scale metabolic model of Rubrobacter xylanophilus DSM 9941: subsystems with one or two reactions
The model file names no subsystems; reactions are grouped by the subsystem or pathway that their identifiers have in BiGG, VMH, KEGG or MetaCyc, so a group may be only a fragment of its pathway.

Ubiquinone and other terpenoid-quinone biosynthesis
1. 2 succinyl 6 hydroxy 2 4 cyclohexadiene 1 carboxylate synthase (2S6HCCi), EC 2.2.1.9, 2.5.1.64, 4.1.1.71
   2-Oxoglutarate + H+ + Isochorismate => 2-Succinyl-6-hydroxy-2,4-cyclohexadiene-1-carboxylate + CO2 + Pyruvate  (cytosol)
   Genes: WP_011565816.1

Benzoate degradation
1. 3-oxoadipyl-CoA thiolase (3OXCOAT), EC 2.3.1.174
   CoA + 3-Oxoadipyl-CoA => Acetyl-CoA + Succinyl-CoA  (cytosol)
   Genes: WP_011565330.1 or WP_041328950.1

Tyrosine metabolism
1. 5 carboxymethyl 2 hydroxymuconate delta isomerase (5CM2HMUDI), EC 5.3.3.10
   5-Carboxymethyl-2-hydroxymuconate => 5-Carboxy-2-oxohept-3-enedioate  (cytosol)
2. 2-hydroxyhepta-2,4-diene-1,7-dioate isomerase (HHDDI)
   2-Hydroxyhepta-2-4-dienedioate <=> 2-Oxohept-3-ene-1,7-dioate  (cytosol)
   Genes: WP_011565311.1

Aminosugars metabolism
1. Phosphoacetylglucosamine mutase (ACGAMPM), EC 5.4.2.3
   N-Acetyl-D-glucosamine 6-phosphate <=> N-Acetyl-D-glucosamine 1-phosphate  (cytosol)
   Genes: WP_041329098.1

Propanoate metabolism
1. Acetyl-CoA synthase (propionate) (ACS2), EC 6.2.1.17
   ATP + CoA + Propionate (n-C3:0) => AMP + Propanoyl-CoA + Diphosphate  (cytosol)
   Genes: WP_011564681.1 or WP_011565284.1 or WP_011565457.1

Coenzymes and prosthetic groups
1. 4 amino 5 hydroxymethyl 2 methylpyrimidine synthetase (AHMMPS_1)
   5-amino-1-(5-phospho-D-ribosyl)imidazole + H2O => 4-Amino-5-hydroxymethyl-2-methylpyrimidine + Glycolaldehyde + 0.5 O2 + Phosphate  (cytosol)

Purine metabolism (De novo)
1. Phosphoribosylaminoimidazole carboxylase  ATP dependent (AIRC1)
   5-amino-1-(5-phospho-D-ribosyl)imidazole + ATP + CO2 + H2O => 5-amino-1-(5-phospho-D-ribosyl)imidazole-4-carboxylate + ADP + 2 H+ + Phosphate  (cytosol)
   Genes: WP_011563248.1 and WP_011563249.1

Glycerolipid metabolism
1. Alcohol dehydrogenase  glycerol  NADP (ALCD19y), EC 1.1.1.72
   D-Glyceraldehyde + H+ + NADPH => Glycerol + NADP+  (cytosol)
   Genes: WP_011563734.1 or WP_011565010.1
2. D-Glyceraldehyde dehydrogenase (GLYALDDr), EC 1.2.1.3
   D-Glyceraldehyde + H2O + NAD+ => (R)-Glycerate + 2 H+ + NADH  (cytosol)
   Genes: WP_011564540.1

Redox Metabolism
1. Aldehyde dehydrogenase  formaldehyde  NAD (ALDD1), EC 1.2.1.46
   Formaldehyde + H2O + NAD+ => Formate + 2 H+ + NADH  (cytosol)
   Genes: WP_011564540.1 or WP_011565988.1

Ubiquinone Biosynthesis
1. S-adenosylmethione:2-demthylmenaquinone methyltransferase (menaquinone 8) (AMMQT8)
   2-Demethylmenaquinone 8 + S-Adenosyl-L-methionine + H+ => S-Adenosyl-L-homocysteine + Menaquinol 8  (cytosol)
   Genes: WP_011564935.1

Glycine, serine and threonine metabolism
1. Betaine-aldehyde dehydrogenase (BETALDHx), EC 1.2.1.8
   Betaine aldehyde + H2O + NAD+ => Glycine betaine + 2 H+ + NADH  (cytosol)
   Genes: WP_011564540.1 or WP_011565321.1
2. Glycine-cleavage complex (GCCa), EC 1.4.4.2
   Glycine + H+ + Lipoylprotein => CO2 + S Aminomethyldihydrolipoylprotein  (cytosol)
   Genes: WP_011566095.1 and WP_049761522.1

Alternate Carbon and Nitrogen source, Amines and Polyamines Metabolism
1. Betaine-aldehyde dehydrogenase (BETALDHy), EC 1.2.1.8
   Betaine aldehyde + H2O + NADP+ => Glycine betaine + 2 H+ + NADPH  (cytosol)
   Genes: WP_011565321.1
2. CHOLINE-SULFATASE-RXN (CHOLSH), EC 3.1.6.6
   H2O + Choline sulfate => Choline + H+ + Sulfate  (cytosol)
   Genes: WP_011563756.1

Aromatic Compounds Degradation, Toluene Pathway
1. Catechol 2 3 dioxygenase (CAT23DOX), EC 1.13.11.2
   O2 + Catechol => 2-Hydroxymuconate semialdehyde  (cytosol)
   Genes: WP_011563195.1
2. 2 hydroxymuconic semi aldehyde (HMSH), EC 3.7.1.9
   H2O + 2-Hydroxymuconate semialdehyde => Formate + 2 H+ + 2-Oxopent-4-enoate  (cytosol)
   Genes: WP_011563032.1

Other Amino Acid Metabolism
1. Choline dehydrogenase (CHOLD), EC 1.1.1.1
   Choline + NAD+ => Betaine aldehyde + H+ + NADH  (cytosol)
   Genes: WP_011563744.1
2. D amino acid oxidase (DALAOX), EC 1.4.3.3
   D-Alanine + H2O + O2 => Hydrogen peroxide + Ammonium + Pyruvate  (cytosol)
   Genes: WP_011563454.1 or WP_041328052.1

Other function
1. Choline dehydrogenase  FAD dependent (CHOLD2), EC 1.1.99.1
   Choline + FAD => Betaine aldehyde + FADH2  (cytosol)
   Genes: WP_049761502.1

Transport, ABC system
1. Choline sulfate ABC transporter (CHOLSabc)
   ATP [cytosol] + H2O [cytosol] + Choline sulfate [periplasm] => ADP [cytosol] + H+ [cytosol] + Phosphate [cytosol] + Choline sulfate [cytosol]
   Genes: WP_011563568.1 and WP_011563966.1 and WP_011563969.1

Secondary transporters
1. 2-dehydro-3-deoxy-D-gluconate transport via proton symport, reversible (DDGLCNt2r)
   2-Dehydro-3-deoxy-D-gluconate [extracellular space] + H+ [extracellular space] <=> 2-Dehydro-3-deoxy-D-gluconate [cytosol] + H+ [cytosol]
2. D sorbitol transport in via proton symport (SBTt2)
   H+ [extracellular space] + D-Sorbitol [extracellular space] => H+ [cytosol] + D-Sorbitol [cytosol]

Folate biosynthesis
1. Dihydroneopterin aldolase (DHNPA_1)
   Dihydroneopterin => Glycolaldehyde + 2 Amino 4 hydroxy 6 hydroxymethyl 7 8 dihydropteridine  (cytosol)
   Genes: WP_011565505.1
2. PABB, EC 2.6.1.85
   Chorismate + Ammonium => 4-amino-4-deoxychorismate + H2O  (cytosol)
   Genes: WP_011563747.1

Riboflavin metabolism
1. GTP cyclohydrolase II (GTPCII)
   GTP + 3 H2O => Formate + 2 H+ + Diphosphate + 2 5 Diamino 6 hydroxy 4 5 phosphoribosylamino pyrimidine  (cytosol)
   Genes: WP_083759994.1
2. Diaminohydroxyphosphoribosylaminopyrimidine deaminase (DHPPDA)
   H+ + H2O + 2 5 Diamino 6 hydroxy 4 5 phosphoribosylamino pyrimidine => 5-Amino-6-(5'-phosphoribosylamino)uracil + Ammonium  (cytosol)
   Genes: WP_011564344.1

Methane metabolism
1. Formate dehydrogenase (FDH), EC 1.2.1.2
   Formate + NAD+ => CO2 + NADH  (cytosol)
   Genes: WP_011563142.1 and WP_041328477.1

One carbon pool by folate
1. Glycine cleavage complex (GCCb), EC 2.1.2.10
   5,6,7,8-Tetrahydrofolate + S Aminomethyldihydrolipoylprotein => 5,10-Methylenetetrahydrofolate + Ammonium + Dihydrolipolprotein  (cytosol)
   Genes: WP_011566094.1 or (WP_011566094.1 and WP_041329385.1)

Calvin cycle/Pentose phosphate pathway
1. Glyoxalase I; Ni-dependent (GLYOX_1), EC 4.4.1.5
   (R)-S-Lactoylglutathione <=> Reduced glutathione + Methylglyoxal  (cytosol)
   Genes: WP_011565158.1

Glutathione metabolism
1. Glutathione hydralase (periplasmic) (GTHRDH_syn), EC 3.4.19, 3.4.19.13
   Reduced glutathione + H2O => Cys-Gly + L-Glutamate  (cytosol)
   Genes: WP_049761255.1

Citrate cycle (TCA cycle)
1. Isocitrate dehydrogenase (NAD) (ICDHx), EC 1.1.1.41
   Isocitrate + NAD+ <=> 2-Oxoglutarate + CO2 + NADH  (cytosol)
   Genes: WP_011564278.1

Channel-type facilitator
1. Potassium transport out via proton antiport (Kt3r)
   Potassium [cytosol] + H+ [extracellular space] => H+ [cytosol] + Potassium [extracellular space]
   Genes: WP_011564774.1 or WP_011566054.1 or WP_011566057.1 or WP_011566059.1 or WP_011566060.1

Respiratory chain
1. LDH D1 (LDH_D1)
   D-Lactate + Menaquinone 6 => Pyruvate + Menaquinol 6  (cytosol)
   Genes: WP_011565316.1

Starch and sucrose metabolism
1. Alpha glucosidase (MALT), EC 3.2.1.20
   H2O + Maltose => 2 D-Glucose  (cytosol)
   Genes: WP_011563246.1 or WP_011566080.1
2. Maltose phosphorylase (MPL), EC 2.4.1.8
   Maltose + Phosphate => D-Glucose + Beta D Glucose 1 phosphate  (cytosol)

Photosynthesis
1. Mehler reaction (MEHLER), EC 1.6.3.2
   H+ + NADPH + 0.5 O2 => H2O + NADP+  (cytosol)
   Genes: WP_011564235.1

Inositol phosphate metabolism
1. Myo Inositol 1 phosphate synthase (MI1PS), EC 5.5.1.4
   D-Glucose 6-phosphate => 1D-myo-Inositol 1-phosphate  (cytosol)
   Genes: WP_011563676.1 or WP_011565417.1

1 2 Propanediol Catabolism
1. Methylmalonate-semialdehyde dehydrogenase (propanol) (MMSAD2), EC 1.2.1.87
   CoA + NAD+ + Propanal <=> H+ + NADH + Propanoyl-CoA  (cytosol)
   Genes: WP_011564693.1

Inositol Metabolism
1. Methylmalonate-semialdehyde dehydrogenase (malonic semialdehyde) (MMSAD3), EC 1.2.1.27
   CoA + Malonate semialdehyde + NAD+ => Acetyl-CoA + CO2 + NADH  (cytosol)
   Genes: WP_011564693.1

Nicotinate and nicotinamide metabolism
1. NAPRTase (NAPRT), EC 2.4.2.11
   H+ + Nicotinate + 5-Phospho-alpha-D-ribose 1-diphosphate => Nicotinate D-ribonucleotide + Diphosphate  (cytosol)
   Genes: WP_011564248.1

Other
1. Ammomnium proton dissociation (NH3c)
   H+ + Ammonia <=> Ammonium  (cytosol)
   Genes: none (spontaneous)

Biomass and maintenance functions
1. Nucleoside-triphosphatase (ATP) (NTP1), EC 3.6.4.9
   ATP + H2O => ADP + H+ + Phosphate  (cytosol)
   Genes: WP_011563770.1 or WP_083760128.1
2. ATP maintenance requirement (ATPM), EC 3.6.1.15, 3.6.1.3, 3.6.1.5
   ATP + H2O => ADP + H+ + Phosphate  (cytosol)
   Genes: none (spontaneous)

Nitrite metabolism
1. NTRARz
   Nitrate + Reduced thioredoxin => H2O + Nitrite + Oxidized thioredoxin  (cytosol)
   Genes: WP_083759943.1

Gluconeogenesis
1. Pyruvate dehydrogenase (lipoamide) (PDHa), EC 1.2.4.1
   H+ + Pyruvate + Lipoamide => CO2 + S-Acetyldihydrolipoamide  (cytosol)
   Genes: WP_011565266.1
2. Pyruvate dehydrogenase (dihydrolipoamide) reversible (PDHbr), EC 2.3.1.12
   CoA + S-Acetyldihydrolipoamide <=> Acetyl-CoA + Dihydrolipoamide  (cytosol)
   Genes: WP_011563344.1

Respiration
1. Polyphosphate kinase (PPK2r)
   ATP + Diphosphate => ADP + Inorganic triphosphate  (cytosol)
   Genes: WP_011565854.1
2. Polyphosphate kinase (PPKr)
   ATP + Phosphate => ADP + Diphosphate  (cytosol)
   Genes: WP_011565854.1

CoA Biosynthesis
1. 4'-Phosphopantothenate:L-cysteine ligase (PPNCL3), EC 6.3.2.5
   D-4'-Phosphopantothenate + ATP + L-Cysteine => N-((R)-4-Phosphopantothenoyl)-L-cysteine + AMP + H+ + Diphosphate  (cytosol)
   Genes: WP_011564450.1

Vitamin B6 metabolism
1. Pyridoxine oxidase (PYDXNO), EC 1.4.3.5
   O2 + Pyridoxine => Hydrogen peroxide + Pyridoxal  (cytosol)
   Genes: WP_011563788.1 or WP_049761501.1

Pyridoxine Metabolism
1. Pyridoxal oxidase (PYDXO), EC 1.4.3.5
   2 Hydrogen peroxide + Pyridoxamine => 2 H2O + Ammonium + 0.5 O2 + Pyridoxal  (cytosol)
   Genes: WP_049761501.1

Raffinose Metabolism
1. Raffinose hydrolyzing enzyme (RAFH), EC 3.2.1.26
   H2O + Raffinose => D-Fructose + Melibiose  (cytosol)
   Genes: WP_011563640.1

Alternate Carbon source
1. Raffinose hydrolase (RAFHpp), EC 3.2.1.26
   H2O + Raffinose => D-Fructose + Melibiose  (periplasm)
   Genes: WP_011563640.1

Pentose and glucuronate interconversions
1. Ribitol transport in via proton symporter (Rbtt2)
   H+ [extracellular space] + Ribitol [extracellular space] => H+ [cytosol] + Ribitol [cytosol]
2. Ribitol dehydrogenase (RBTDG), EC 1.1.1.56
   NAD+ + Ribitol <=> H+ + NADH + D-Ribulose  (cytosol)
   Genes: WP_011565919.1

Cofactor Metabolism
1. SHCHF2
   Fe2+ + Sirohydrochlorin 2 => 2 H+ + Siroheme  (cytosol)
   Genes: WP_011563875.1

Alanine, aspartate and glutamate metabolism
1. Serine-pyruvate aminotransferase (SPTc), EC 2.6.1.51
   Pyruvate + L-Serine <=> L-Alanine + Hydroxypyruvate  (cytosol)
   Genes: WP_011563908.1 or WP_041328087.1

Oxidoreduction of electron transfer metabolites
1. Succinyl-coA reductase (NADPH) (SSCOARy), EC 1.2.1.76
   H+ + NADPH + Succinyl-CoA <=> CoA + NADP+ + Succinic semialdehyde  (cytosol)
   Genes: WP_011565824.1

SUC transport
1. Sucrose transport in via ABC transport (SUCRabc)
   ATP [cytosol] + H2O [cytosol] + Sucrose [extracellular space] => ADP [cytosol] + H+ [cytosol] + Phosphate [cytosol] + Sucrose [cytosol]

Sulfur Cysteine and methionine metabolism
1. Ferredoxin-sulfite reductase (SULR_syn), EC 1.8.7.1
   8 H+ + Sulfite + 6 Reduced ferredoxin => 3 H2O + Hydrogen sulfide + 6 Oxidized ferredoxin  (cytosol)

Lipopolysaccharide biosynthesis
1. DTDP-4-dehydrorhamnose reductase (TDPDRRr), EC 1.1.1.133
   DTDP-L-rhamnose + NADP+ <=> DTDP-4-dehydro-6-deoxy-L-mannose + H+ + NADPH  (cytosol)
   Genes: WP_041329356.1

Cofactor and Prosthetic Group Metabolism
1. Hydrogen peroxide reductase (thioredoxin) (THIORDXi), EC 1.11.1.16
   Hydrogen peroxide + Reduced thioredoxin => 2 H2O + Oxidized thioredoxin  (cytosol)
   Genes: (WP_011564751.1 and WP_011564805.1) or (WP_011564751.1 and WP_011565239.1)

Glycine, serine, alanine, and threonine metabolism
1. L-allo-Threonine Aldolase (THRA2i), EC 4.1.2.5
   L-Allo-threonine => Acetaldehyde + Glycine  (cytosol)
   Genes: WP_011563782.1
2. Threonine aldolase (THRAi), EC 4.1.2.5
   L-Threonine => Acetaldehyde + Glycine  (cytosol)
   Genes: WP_011563782.1

Thiamine metabolism
1. Thiaminase (TMN), EC 3.5.99.2
   H2O + Thiamin => 4-Amino-5-hydroxymethyl-2-methylpyrimidine + 4-Methyl-5-(2-hydroxyethyl)-thiazole + H+  (cytosol)
   Genes: WP_011565707.1

Tryptophan metabolism
1. Tryptophan transaminase (TRPTA), EC 2.6.1.27
   2-Oxoglutarate + L-Tryptophan <=> L-Glutamate + Indolepyruvate  (cytosol)
   Genes: WP_011563858.1 or WP_011565270.1 or WP_011565600.1

Aminosugar metabolism
1. UDP-N-acetyl-D-glucosamine 2-epimerase (Hydrolysis) (UAG2EMA), EC 5.1.3.7
   H2O + UDP-N-acetyl-D-glucosamine => N-Acetyl-D-mannosamine + H+ + UDP  (cytosol)
   Genes: WP_011565552.1

UREA CYCLE
1. Urease (UREA), EC 3.5.1.5
   2 H+ + H2O + Urea => CO2 + 2 Ammonium  (cytosol)